Secondary bile acid biosynthesis - Mycobacterium sp. JLS
KEGG pathway mjl00121
Organism: Mycobacterium sp. JLS (Prokaryotes > Bacteria > Actinomycetota > Mycobacterium)
Genes are placed on KEGG's reference pathway by orthology. The organism may not use every step.
Class: Metabolism > Lipid metabolism

Genes:
Mjls_4742: short-chain dehydrogenase/reductase SDR [K00076; EC 1.1.1.159]
Mjls_4795: short-chain dehydrogenase/reductase SDR [K00076; EC 1.1.1.159]
Mjls_4989: short-chain dehydrogenase/reductase SDR [K00076; EC 1.1.1.159]
Mjls_0213: AMP-dependent synthetase and ligase [K15868; EC 6.2.1.7]
